Taurine and hypotaurine metabolism in Indolivaga capnocytophagoides
Subsystem of 45254.7 (emmamglass/ProbioticsAndWomensHealth), a genome-scale metabolic model of Indolivaga capnocytophagoides. It holds 3 reactions and 3 genes.
The model file names no subsystems; reactions are grouped by the subsystem or pathway that their identifiers have in BiGG, VMH, KEGG or MetaCyc, so a group may be only a fragment of its pathway.
The model names genes by KEGG entries, such as dys:G7050_06585. These are probably homologs, not this organism's own genes.

1. Acetate Kinase (Ec:2.7.2.1) (rxn34299_c), EC 2.7.2.15
   ATP + Acetate <=> Acetylphosphate + ADP  (cytosol)
   Genes: dys:G7050_06585

2. Acetyl-Coa:Phosphate Acetyltransferase (rxn34298_c), EC 2.3.1.8
   Phosphate + Acetyl-CoA <=> CoA + Acetylphosphate  (cytosol)
   Genes: dys:G7050_06595

3. (5-L-Glutamyl)-Peptide:Taurine 5-Glutamyltransferase (rxn06025_c), EC 2.3.2.2
   (5-L-Glutamyl)-peptide + Taurine <=> 5-Glutamyl-taurine + Peptide  (cytosol)
   Genes: pcm:AY601_3566